A KEGG organism pathway
Organism: Lactobacillus johnsonii DPC 6026 (Prokaryotes > Bacteria > Bacilli > Lactobacillus)
Genes are placed on KEGG's reference pathway by orthology. The organism may not use every step.

Reaction sequence 1
1) Glycerone phosphate <=> D-Glyceraldehyde 3-phosphate. D-Glyceraldehyde 3-phosphate <=> Glycerone phosphate (R01015, EC 5.3.1.1). Catalysed by triosephosphate isomerase (TIM): LJP_1278c.
2) D-Glyceraldehyde 3-phosphate <=> 3-Phospho-D-glyceroyl phosphate. D-Glyceraldehyde 3-phosphate + Orthophosphate + NAD+ <=> 3-Phospho-D-glyceroyl phosphate + NADH + H+ (R01061, EC 1.2.1.12). Catalysed by glyceraldehyde 3-phosphate dehydrogenase (phosphorylating): LJP_1280c.
3) 3-Phospho-D-glyceroyl phosphate <=> 3-Phospho-D-glycerate. ATP + 3-Phospho-D-glycerate <=> ADP + 3-Phospho-D-glyceroyl phosphate (R01512, EC 2.7.2.3). Catalysed by phosphoglycerate kinase: LJP_1279c.
4) 3-Phospho-D-glycerate <=> 2-Phospho-D-glycerate. 2-Phospho-D-glycerate <=> 3-Phospho-D-glycerate (R01518, EC 5.4.2.11). Catalysed by 2,3-bisphosphoglycerate-dependent phosphoglycerate mutase: LJP_0169, LJP_0351.
5) 2-Phospho-D-glycerate <=> Phosphoenolpyruvate. 2-Phospho-D-glycerate <=> Phosphoenolpyruvate + H2O (R00658, EC 4.2.1.11). Catalysed by enolase 1/2/3: LJP_0822, LJP_0920, LJP_1277c.
6) Phosphoenolpyruvate => Pyruvate. ATP + Pyruvate <=> ADP + Phosphoenolpyruvate (R00200, EC 2.7.1.40). Catalysed by pyruvate kinase: LJP_1084c.

Reaction sequence 2
1) beta-D-Glucose 6-phosphate => D-Glucono-1,5-lactone 6-phosphate. beta-D-Glucose 6-phosphate + NADP+ <=> D-Glucono-1,5-lactone 6-phosphate + NADPH + H+ (R02736, EC 1.1.1.363, 1.1.1.49). Catalysed by glucose-6-phosphate 1-dehydrogenase: LJP_0456. Alternatively: beta-D-Glucose 6-phosphate + NAD+ <=> D-Glucono-1,5-lactone 6-phosphate + NADH + H+ (R10907, EC 1.1.1.363). Catalysed by glucose-6-phosphate 1-dehydrogenase: LJP_0456.
2) D-Glucono-1,5-lactone 6-phosphate => 6-Phospho-D-gluconate. D-Glucono-1,5-lactone 6-phosphate + H2O <=> 6-Phospho-D-gluconate (R02035, EC 3.1.1.31). Catalysed by 6-phosphogluconolactonase: LJP_1325.
3) 6-Phospho-D-gluconate => D-Ribulose 5-phosphate. 6-Phospho-D-gluconate + NADP+ <=> D-Ribulose 5-phosphate + CO2 + NADPH + H+ (R01528, EC 1.1.1.44). Catalysed by 6-phosphogluconate dehydrogenase: LJP_1789c. Alternatively: 6-Phospho-D-gluconate + NAD+ <=> D-Ribulose 5-phosphate + CO2 + NADH + H+ (R10221, EC 1.1.1.343). Catalysed by 6-phosphogluconate dehydrogenase: LJP_1789c.

Reaction sequence 3
1) Acetyl-CoA <=> Acetyl phosphate. Acetyl-CoA + Orthophosphate <=> CoA + Acetyl phosphate (R00230, EC 2.3.1.8). Catalysed by phosphate acetyltransferase: LJP_1268c.
2) Acetyl phosphate <=> Acetate. ATP + Acetate <=> ADP + Acetyl phosphate (R00315, EC 2.7.2.1). Catalysed by acetate kinase: LJP_0471, LJP_1241c.

Reaction sequence 4 (genes listed for only part of it)
1) alpha-D-Glucose => alpha-D-Glucose 6-phosphate. Reaction R01786 or R02189 or R09085. No gene is listed for this step.
2) alpha-D-Glucose 6-phosphate <=> D-Fructose 6-phosphate (R13199, EC 5.3.1.9). Catalysed by glucose-6-phosphate isomerase: LJP_1230c.
3) D-Fructose 6-phosphate => D-Fructose 1,6-bisphosphate. ATP + D-Fructose 6-phosphate <=> ADP + D-Fructose 1,6-bisphosphate (R00756, EC 2.7.1.11). Catalysed by 6-phosphofructokinase 1: LJP_1085c.
4) D-Fructose 1,6-bisphosphate <=> Glycerone phosphate + D-Glyceraldehyde 3-phosphate (R01068, EC 4.1.2.13). Catalysed by fructose-bisphosphate aldolase, class II: LJP_0507.
5) Glycerone phosphate <=> D-Glyceraldehyde 3-phosphate. Reaction R01015 (LJP_1278c), as in step 1 of reaction sequence 1.
6) D-Glyceraldehyde 3-phosphate <=> 3-Phospho-D-glyceroyl phosphate. Reaction R01061 (LJP_1280c), as in step 2 of reaction sequence 1.
7) 3-Phospho-D-glyceroyl phosphate <=> 3-Phospho-D-glycerate. Reaction R01512 (LJP_1279c), as in step 3 of reaction sequence 1.
8) 3-Phospho-D-glycerate <=> 2-Phospho-D-glycerate. Reaction R01518 (LJP_0169, LJP_0351), as in step 4 of reaction sequence 1.
9) 2-Phospho-D-glycerate <=> Phosphoenolpyruvate. Reaction R00658 (LJP_0822, LJP_0920, LJP_1277c), as in step 5 of reaction sequence 1.
10) Phosphoenolpyruvate => Pyruvate. Reaction R00200 (LJP_1084c), as in step 6 of reaction sequence 1.

Reaction sequence 5 (genes listed for only part of it)
1) beta-D-Glucose 6-phosphate => D-Glucono-1,5-lactone 6-phosphate. Reaction R02736 (LJP_0456), as in step 1 of reaction sequence 2. Alternatively: Reaction R10907 (LJP_0456), as in step 1 of reaction sequence 2.
2) D-Glucono-1,5-lactone 6-phosphate => 6-Phospho-D-gluconate. Reaction R02035 (LJP_1325), as in step 2 of reaction sequence 2.
3) 6-Phospho-D-gluconate => D-Ribulose 5-phosphate. Reaction R01528 (LJP_1789c), as in step 3 of reaction sequence 2. Alternatively: Reaction R10221 (LJP_1789c), as in step 3 of reaction sequence 2.
4) D-Ribulose 5-phosphate <=> D-Xylulose 5-phosphate (R01529, EC 5.1.3.1). Catalysed by ribulose-phosphate 3-epimerase: LJP_0685.
5) From the product of step 3: D-Ribulose 5-phosphate <=> D-Ribose 5-phosphate. D-Ribose 5-phosphate <=> D-Ribulose 5-phosphate (R01056, EC 5.3.1.6). Catalysed by ribose 5-phosphate isomerase A: LJP_0605.
6) D-Ribose 5-phosphate + D-Xylulose 5-phosphate <=> Sedoheptulose 7-phosphate + D-Glyceraldehyde 3-phosphate. Reaction R01641. No gene is listed for this step.
7) Sedoheptulose 7-phosphate + D-Glyceraldehyde 3-phosphate <=> D-Erythrose 4-phosphate + D-Fructose 6-phosphate. Reaction R08575. No gene is listed for this step.
8) D-Erythrose 4-phosphate + D-Xylulose 5-phosphate <=> D-Fructose 6-phosphate + D-Glyceraldehyde 3-phosphate. Reaction R01067. No gene is listed for this step.
9) D-Fructose 6-phosphate <=> alpha-D-Glucose 6-phosphate. Reaction R13199 (LJP_1230c), as in step 2 of reaction sequence 4.
10) alpha-D-Glucose 6-phosphate <=> beta-D-Glucose 6-phosphate (R02739, EC 5.3.1.9). Catalysed by glucose-6-phosphate isomerase: LJP_1230c.

Reaction sequence 6 (genes listed for only part of it)
1) Phosphoenolpyruvate => Oxaloacetate. Orthophosphate + Oxaloacetate <=> H2O + Phosphoenolpyruvate + CO2 (R00345, EC 4.1.1.31). Catalysed by phosphoenolpyruvate carboxylase: LJP_0907c.
2) Oxaloacetate <=> L-Aspartate. Reaction R00355. No gene is listed for this step.
3) L-Aspartate <=> Oxaloacetate. Reaction R00355. No gene is listed for this step.
4) Oxaloacetate => Phosphoenolpyruvate. ATP + Oxaloacetate <=> ADP + Phosphoenolpyruvate + CO2 (R00341, EC 4.1.1.49). Catalysed by phosphoenolpyruvate carboxykinase (ATP): LJP_0155.

Further reactions
- Fumarate <=> (S)-Malate. (S)-Malate <=> Fumarate + H2O (R01082, EC 4.2.1.2). Catalysed by fumarate hydratase, class II: LJP_0835.
- Acetoacetyl-CoA <=> Acetyl-CoA. 2 Acetyl-CoA <=> CoA + Acetoacetyl-CoA (R00238, EC 2.3.1.9). Catalysed by acetyl-CoA C-acetyltransferase: LJP_1348c.
- D-Erythrose 4-phosphate + Glycerone phosphate => Sedoheptulose 1,7-bisphosphate. Sedoheptulose 1,7-bisphosphate <=> Glycerone phosphate + D-Erythrose 4-phosphate (R01829, EC 4.1.2.13). Catalysed by fructose-bisphosphate aldolase, class II: LJP_0507.
- Glycine => L-Serine. 5,10-Methylenetetrahydrofolate + Glycine + H2O <=> Tetrahydrofolate + L-Serine (R00945, EC 2.1.2.1). Catalysed by glycine hydroxymethyltransferase: LJP_0272.
- Formate + Tetrahydrofolate => 10-Formyltetrahydrofolate. Tetrahydrofolate + Formate + ATP <=> ADP + Orthophosphate + 10-Formyltetrahydrofolate (R00943, EC 6.3.4.3). Catalysed by formate--tetrahydrofolate ligase: LJP_0973.
- 10-Formyltetrahydrofolate => 5,10-Methenyltetrahydrofolate. 5,10-Methenyltetrahydrofolate + H2O <=> 10-Formyltetrahydrofolate + H+ (R01655, EC 3.5.4.9). Catalysed by methylenetetrahydrofolate dehydrogenase (NADP+) / methenyltetrahydrofolate cyclohydrolase: LJP_0670, LJP_0946c.
- 5,10-Methenyltetrahydrofolate => 5,10-Methylenetetrahydrofolate. 5,10-Methylenetetrahydrofolate + NADP+ <=> 5,10-Methenyltetrahydrofolate + NADPH (R01220, EC 1.5.1.5). Catalysed by methylenetetrahydrofolate dehydrogenase (NADP+) / methenyltetrahydrofolate cyclohydrolase: LJP_0670, LJP_0946c.
- D-Ribose 5-phosphate <=> 5-Phospho-alpha-D-ribose 1-diphosphate. ATP + D-Ribose 5-phosphate <=> AMP + 5-Phospho-alpha-D-ribose 1-diphosphate (R01049, EC 2.7.6.1). Catalysed by ribose-phosphate pyrophosphokinase: LJP_0109, LJP_0214.
- alpha-D-Glucose 6-phosphate <=> beta-D-Fructose 6-phosphate (R02740, EC 5.3.1.9). Catalysed by glucose-6-phosphate isomerase: LJP_1230c.
- L-Serine => Ammonia + Pyruvate. L-Serine <=> Pyruvate + Ammonia (R00220, EC 4.3.1.17). Catalysed by L-serine dehydratase: LJP_0858, LJP_0859.
- D-Gluconic acid => 6-Phospho-D-gluconate. ATP + D-Gluconic acid <=> ADP + 6-Phospho-D-gluconate (R01737, EC 2.7.1.12). Catalysed by gluconokinase: LJP_0382.

The pathway described above: Carbon metabolism - Lactobacillus johnsonii DPC 6026
KEGG pathway ljh01200
Class: Pathway map

Modules complete in this genome
- Glycolysis, core module involving three-carbon compounds (M00002)
- PRPP biosynthesis, ribose-5P => PRPP (M00005)
- Pentose phosphate pathway, oxidative phase, glucose-6P => ribulose-5P (M00006)
- Phosphate acetyltransferase-acetate kinase pathway, acetyl-CoA => acetate (M00579)
